One subsystem of Lactobacillus casei Lc-10 (Tjmoutinho/Lactobacillus), a genome-scale metabolic model of Lacticaseibacillus casei: 111 reactions and 114 genes.
The model file names no subsystems; reactions are grouped by the subsystem or pathway that their identifiers have in BiGG, VMH, KEGG or MetaCyc, so a group may be only a fragment of its pathway.

reaction | equation | compartment | EC | gene rule | PMID
hydrogenase (ubiquinone-8: 2 protons) | 2 H+ [cytosol] + H2 [cytosol] + Ubiquinone-8 [cytosol] → 2 H+ [extracellular] + Ubiquinol-8 [cytosol] | several | 1.18.99.1 | 1051655_._5_._peg_._14 or 1051655_._5_._peg_._15 or 1051655_._5_._peg_._820 | -
L-methionine R-oxide transport via ABC system | H2O [cytosol] + ATP [cytosol] + L-methionine R-oxide [extracellular] → ADP [cytosol] + Phosphate [cytosol] + H+ [cytosol] + L-methionine R-oxide [cytosol] | several | - | (1051655_._5_._peg_._1136 or 1051655_._5_._peg_._1137 or 1051655_._5_._peg_._442) and 1051655_._5_._peg_._1139 | -
Lead (Pb+2) ABC transporter | H2O [cytosol] + ATP [cytosol] + Pb [cytosol] → ADP [cytosol] + Phosphate [cytosol] + H+ [cytosol] + Pb [extracellular] | several | - | 1051655_._5_._peg_._127 or 1051655_._5_._peg_._1748 or 1051655_._5_._peg_._69 | -
glycine transport in/out via proton symport | Glycine [extracellular] + H+ [extracellular] ⇌ Glycine [cytosol] + H+ [cytosol] | several | 2.A.3.1.- | 1051655_._5_._peg_._972 | -
oligopeptide-transporting ATPase | H2O [cytosol] + ATP [cytosol] + L-alanylglycine [extracellular] → ADP [cytosol] + Phosphate [cytosol] + H+ [cytosol] + L-alanylglycine [cytosol] | several | 3.6.3.23, 3.A.1.5.- | (1051655_._5_._peg_._1608 or 1051655_._5_._peg_._1884 or 1051655_._5_._peg_._2012) or (1051655_._5_._peg_._1606 or 1051655_._5_._peg_._1887 or 1051655_._5_._peg_._2014) or (1051655_._5_._peg_._1609 or 1051655_._5_._peg_._1885 or 1051655_._5_._peg_._2013) or (1051655_._5_._peg_._1164 or 1051655_._5_._peg_._1605 or 1051655_._5_._peg_._184 or 1051655_._5_._peg_._2016 or 1051655_._5_._peg_._2713 or 1051655_._5_._peg_._313) | -
Dipeptide transport via ABC system (ala-thr) | H2O [cytosol] + ATP [cytosol] + ala-L-Thr-L [extracellular] → ADP [cytosol] + Phosphate [cytosol] + H+ [cytosol] + ala-L-Thr-L [cytosol] | several | 3.A.1.5.- | (1051655_._5_._peg_._1608 or 1051655_._5_._peg_._1884 or 1051655_._5_._peg_._2012) or (1051655_._5_._peg_._1606 or 1051655_._5_._peg_._1887 or 1051655_._5_._peg_._2014) or (1051655_._5_._peg_._1609 or 1051655_._5_._peg_._1885 or 1051655_._5_._peg_._2013) or (1051655_._5_._peg_._1164 or 1051655_._5_._peg_._1605 or 1051655_._5_._peg_._184 or 1051655_._5_._peg_._2016 or 1051655_._5_._peg_._2713 or 1051655_._5_._peg_._313) | -
Dipeptide transport via ABC system (ala-glu) | H2O [cytosol] + ATP [cytosol] + ala-L-glu-L [extracellular] → ADP [cytosol] + Phosphate [cytosol] + H+ [cytosol] + ala-L-glu-L [cytosol] | several | 3.A.1.5.- | (1051655_._5_._peg_._1608 or 1051655_._5_._peg_._1884 or 1051655_._5_._peg_._2012) or (1051655_._5_._peg_._1606 or 1051655_._5_._peg_._1887 or 1051655_._5_._peg_._2014) or (1051655_._5_._peg_._1609 or 1051655_._5_._peg_._1885 or 1051655_._5_._peg_._2013) or (1051655_._5_._peg_._1164 or 1051655_._5_._peg_._1605 or 1051655_._5_._peg_._184 or 1051655_._5_._peg_._2016 or 1051655_._5_._peg_._2713 or 1051655_._5_._peg_._313) | -
salicin transport via PEP:Pyr PTS | Phosphoenolpyruvate [cytosol] + Salicin [extracellular] ⇌ Pyruvate [cytosol] + Salicin-6P [cytosol] | several | - | (1051655_._5_._peg_._1061 or 1051655_._5_._peg_._2176 or 1051655_._5_._peg_._2836) and (1051655_._5_._peg_._1061 or 1051655_._5_._peg_._2176 or 1051655_._5_._peg_._2836) and (1051655_._5_._peg_._1061 or 1051655_._5_._peg_._2176 or 1051655_._5_._peg_._2836) and 1051655_._5_._peg_._1763 | -
D-glucosamine transport via PEP:Pyr PTS | Phosphoenolpyruvate [cytosol] + GLUM [extracellular] ⇌ Pyruvate [cytosol] + D-Glucosamine phosphate [cytosol] | several | - | 1051655_._5_._peg_._1763 | -
D-fructose transport via PEP:Pyr PTS | Phosphoenolpyruvate [cytosol] + D-Fructose [extracellular] ⇌ Pyruvate [cytosol] + D-fructose-1-phosphate [cytosol] | several | - | 1051655_._5_._peg_._1345 and 1051655_._5_._peg_._1345 and 1051655_._5_._peg_._1345 and 1051655_._5_._peg_._1763 | -
mannitol transport via PEP:Pyr PTS | Phosphoenolpyruvate [cytosol] + D-Mannitol [extracellular] ⇌ Pyruvate [cytosol] + D-mannitol-1-phosphate [cytosol] | several | - | (1051655_._5_._peg_._2824 or 1051655_._5_._peg_._2971 or 1051655_._5_._peg_._409) and (1051655_._5_._peg_._2824 or 1051655_._5_._peg_._2971 or 1051655_._5_._peg_._409) and 1051655_._5_._peg_._1763 and 1051655_._5_._peg_._2822 | -
maltose transport via PEP:Pyr PTS | Phosphoenolpyruvate [cytosol] + Maltose [extracellular] ⇌ Pyruvate [cytosol] + maltose-6-phosphate [cytosol] | several | - | 1051655_._5_._peg_._1763 and 1051655_._5_._peg_._2677 and 1051655_._5_._peg_._2677 | -
sucrose transport via PEP:Pyr PTS | Phosphoenolpyruvate [cytosol] + Sucrose [extracellular] ⇌ Pyruvate [cytosol] + 6-Phosphosucrose [cytosol] | several | - | 1051655_._5_._peg_._1763 and 1051655_._5_._peg_._2087 and 1051655_._5_._peg_._2087 | -
Galactitol transport via PEP:Pyr PTS | Phosphoenolpyruvate [cytosol] + Dulcose [extracellular] ⇌ Pyruvate [cytosol] + Galactitol 1-phosphate [cytosol] | several | - | 1051655_._5_._peg_._1763 and 1051655_._5_._peg_._2643 and 1051655_._5_._peg_._2644 and 1051655_._5_._peg_._2657 | -
N-Acetyl-D-glucosamine transport via PEP:Pyr PTS | Phosphoenolpyruvate [cytosol] + N-Acetyl-D-glucosamine [extracellular] ⇌ Pyruvate [cytosol] + N-Acetyl-D-glucosamine 6-phosphate [cytosol] | several | - | 1051655_._5_._peg_._1763 | -
arbutin transport via PEP:Pyr PTS | Phosphoenolpyruvate [cytosol] + Ursin [extracellular] ⇌ Pyruvate [cytosol] + Arbutin-6P [cytosol] | several | - | (1051655_._5_._peg_._1061 or 1051655_._5_._peg_._2176 or 1051655_._5_._peg_._2836) and (1051655_._5_._peg_._1061 or 1051655_._5_._peg_._2176 or 1051655_._5_._peg_._2836) and (1051655_._5_._peg_._1061 or 1051655_._5_._peg_._2176 or 1051655_._5_._peg_._2836) and 1051655_._5_._peg_._1763 | -
Lactose transport via PEP:Pyr PTS | Phosphoenolpyruvate [cytosol] + LACT [extracellular] ⇌ Pyruvate [cytosol] + Lactose-6-phosphate [cytosol] | several | - | 1051655_._5_._peg_._2765 or 1051655_._5_._peg_._2767 or 1051655_._5_._peg_._2765 | -
D-sorbitol transport via PEP:Pyr PTS | Phosphoenolpyruvate [cytosol] + Sorbitol [extracellular] ⇌ Pyruvate [cytosol] + Sorbitol 6-phosphate [cytosol] | several | - | 1051655_._5_._peg_._1763 | -
D-mannose transport via PEP:Pyr PTS | Phosphoenolpyruvate [cytosol] + D-Mannose [extracellular] ⇌ Pyruvate [cytosol] + D-mannose-6-phosphate [cytosol] | several | - | (1051655_._5_._peg_._2746 or 1051655_._5_._peg_._2884 or 1051655_._5_._peg_._369) or ((1051655_._5_._peg_._2747 or 1051655_._5_._peg_._368) and (1051655_._5_._peg_._2748 or 1051655_._5_._peg_._433) and 1051655_._5_._peg_._1763 and 1051655_._5_._peg_._2748) | -
D-glucose transport via PEP:Pyr PTS | D-Glucose [extracellular] + Phosphoenolpyruvate [cytosol] ⇌ Pyruvate [cytosol] + D-glucose-6-phosphate [cytosol] | several | - | 1051655_._5_._peg_._1763 or (1051655_._5_._peg_._2677 and 1051655_._5_._peg_._2677) | -
trehalose transport via PEP:Pyr PTS | Phosphoenolpyruvate [cytosol] + TRHL [extracellular] ⇌ Pyruvate [cytosol] + Trehalose 6-phosphate [cytosol] | several | - | 1051655_._5_._peg_._1763 and 1051655_._5_._peg_._559 and 1051655_._5_._peg_._559 | -
cellobiose transport via PEP:Pyr PTS | Phosphoenolpyruvate [cytosol] + CELB [extracellular] ⇌ Pyruvate [cytosol] + cellobiose 6-phoshate [cytosol] | several | - | ((1051655_._5_._peg_._1782 or 1051655_._5_._peg_._2028 or 1051655_._5_._peg_._2653 or 1051655_._5_._peg_._2732 or 1051655_._5_._peg_._477) and (1051655_._5_._peg_._1784 or 1051655_._5_._peg_._2024 or 1051655_._5_._peg_._2647 or 1051655_._5_._peg_._2735 or 1051655_._5_._peg_._476)) or (1051655_._5_._peg_._1785 or 1051655_._5_._peg_._2212 or 1051655_._5_._peg_._2648 or 1051655_._5_._peg_._2734 or 1051655_._5_._peg_._478) | -
Cadmium-translocating P-type ATPase | H2O [cytosol] + ATP [cytosol] + Cd2+ [cytosol] → ADP [cytosol] + Phosphate [cytosol] + H+ [cytosol] + Cd2+ [extracellular] | several | 3.6.3.3, 3.6.3.46, 3.A.3.-.- | 1051655_._5_._peg_._127 or 1051655_._5_._peg_._1748 or 1051655_._5_._peg_._69 | -
H2Ot5 | H2O [cytosol] → H2O [extracellular] | several | - | - | -
oligopeptide-transporting ATPase | H2O [cytosol] + ATP [cytosol] + Cys-Gly [extracellular] → ADP [cytosol] + Phosphate [cytosol] + H+ [cytosol] + Cys-Gly [cytosol] | several | 3.6.3.23, 3.A.1.5.- | (1051655_._5_._peg_._1608 or 1051655_._5_._peg_._1884 or 1051655_._5_._peg_._2012) or (1051655_._5_._peg_._1606 or 1051655_._5_._peg_._1887 or 1051655_._5_._peg_._2014) or (1051655_._5_._peg_._1609 or 1051655_._5_._peg_._1885 or 1051655_._5_._peg_._2013) or (1051655_._5_._peg_._1164 or 1051655_._5_._peg_._1605 or 1051655_._5_._peg_._184 or 1051655_._5_._peg_._2016 or 1051655_._5_._peg_._2713 or 1051655_._5_._peg_._313) | -
D-gluconate transport via proton symport, reversible | H+ [extracellular] + GLCN [extracellular] ⇌ H+ [cytosol] + GLCN [cytosol] | several | - | 1051655_._5_._peg_._248 or 1051655_._5_._peg_._249 | -
Ammonia transport via diffusion | NH3 [extracellular] ⇌ NH3 [cytosol] | several | - | 1051655_._5_._peg_._583 | -
hexanesulfonate transport via ABC system | H2O [cytosol] + ATP [cytosol] + hexanesulfonate [extracellular] → ADP [cytosol] + Phosphate [cytosol] + H+ [cytosol] + hexanesulfonate [cytosol] | several | - | 1051655_._5_._peg_._2443 | -
iron (II) transport via ABC system | H2O [cytosol] + ATP [cytosol] + Fe2+ [extracellular] → ADP [cytosol] + Phosphate [cytosol] + H+ [cytosol] + Fe2+ [cytosol] | several | - | 1051655_._5_._peg_._1825 | -
oligopeptide-transporting ATPase | H2O [cytosol] + ATP [cytosol] + Gly-Met [extracellular] → ADP [cytosol] + Phosphate [cytosol] + H+ [cytosol] + Gly-Met [cytosol] | several | 3.6.3.23, 3.A.1.5.- | (1051655_._5_._peg_._1608 or 1051655_._5_._peg_._1884 or 1051655_._5_._peg_._2012) or (1051655_._5_._peg_._1606 or 1051655_._5_._peg_._1887 or 1051655_._5_._peg_._2014) or (1051655_._5_._peg_._1609 or 1051655_._5_._peg_._1885 or 1051655_._5_._peg_._2013) or (1051655_._5_._peg_._1164 or 1051655_._5_._peg_._1605 or 1051655_._5_._peg_._184 or 1051655_._5_._peg_._2016 or 1051655_._5_._peg_._2713 or 1051655_._5_._peg_._313) | -
phosphate-transporting ATPase | H2O [cytosol] + ATP [cytosol] + Phosphate [extracellular] ⇌ ADP [cytosol] + 2 Phosphate [cytosol] + H+ [cytosol] | several | 3.6.3.27, 3.A.1.7.-, 7.3.2.1 | (1051655_._5_._peg_._1282 or 1051655_._5_._peg_._863) and (1051655_._5_._peg_._866 or 1051655_._5_._peg_._867) and 1051655_._5_._peg_._864 and 1051655_._5_._peg_._865 | -
nonpolar-amino-acid-transporting ATPase | H2O [cytosol] + ATP [cytosol] + L-Methionine [extracellular] → ADP [cytosol] + Phosphate [cytosol] + L-Methionine [cytosol] + H+ [cytosol] | several | 3.6.3.22 | (1051655_._5_._peg_._1136 or 1051655_._5_._peg_._1137 or 1051655_._5_._peg_._442) and 1051655_._5_._peg_._1139 | -
cytochrome oxidase bo3 (ubiquinol-8: 2.5 protons) | 0.5 O2 [cytosol] + 2.5 H+ [cytosol] + Ubiquinol-8 [cytosol] → H2O [cytosol] + 2.5 H+ [extracellular] + Ubiquinone-8 [cytosol] | several | - | (1051655_._5_._peg_._14 or 1051655_._5_._peg_._15 or 1051655_._5_._peg_._819) and (1051655_._5_._peg_._14 or 1051655_._5_._peg_._15 or 1051655_._5_._peg_._820) | -
Choline ABC transport | H2O [cytosol] + ATP [cytosol] + Choline sulfate [extracellular] → ADP [cytosol] + Phosphate [cytosol] + H+ [cytosol] + Choline sulfate [cytosol] | several | - | 1051655_._5_._peg_._66 | -
zinc transport via ABC system | H2O [cytosol] + ATP [cytosol] + Zn2+ [extracellular] → ADP [cytosol] + Phosphate [cytosol] + Zn2+ [cytosol] + H+ [cytosol] | several | 3.A.1.15.-, 7.2.2.s | 1051655_._5_._peg_._251 | -
choline transport via ABC system | H2O [cytosol] + ATP [cytosol] + Choline [extracellular] → ADP [cytosol] + Phosphate [cytosol] + H+ [cytosol] + Choline [cytosol] | several | - | 1051655_._5_._peg_._66 | -
oligopeptide-transporting ATPase | H2O [cytosol] + ATP [cytosol] + ala-L-asp-L [extracellular] → ADP [cytosol] + Phosphate [cytosol] + H+ [cytosol] + ala-L-asp-L [cytosol] | several | 3.6.3.23, 3.A.1.5.- | (1051655_._5_._peg_._1608 or 1051655_._5_._peg_._1884 or 1051655_._5_._peg_._2012) or (1051655_._5_._peg_._1606 or 1051655_._5_._peg_._1887 or 1051655_._5_._peg_._2014) or (1051655_._5_._peg_._1609 or 1051655_._5_._peg_._1885 or 1051655_._5_._peg_._2013) or (1051655_._5_._peg_._1164 or 1051655_._5_._peg_._1605 or 1051655_._5_._peg_._184 or 1051655_._5_._peg_._2016 or 1051655_._5_._peg_._2713 or 1051655_._5_._peg_._313) | -
melibiose transport in via symport | H+ [extracellular] + Melibiose [extracellular] ⇌ H+ [cytosol] + Melibiose [cytosol] | several | - | 1051655_._5_._peg_._1820 | -
ethanesulfonate transport via ABC system | H2O [cytosol] + ATP [cytosol] + ethanesulfonate [extracellular] → ADP [cytosol] + Phosphate [cytosol] + H+ [cytosol] + ethanesulfonate [cytosol] | several | - | 1051655_._5_._peg_._2443 | -
ATP phosphohydrolase (taurine-importing) | H2O [cytosol] + ATP [cytosol] + Taurine [extracellular] → ADP [cytosol] + Phosphate [cytosol] + H+ [cytosol] + Taurine [cytosol] | several | 3.6.3.36, 3.A.1.17.- | 1051655_._5_._peg_._2443 | -
Gly-Phe ABC transporters | H2O [cytosol] + ATP [cytosol] + Gly-Phe [extracellular] → ADP [cytosol] + Phosphate [cytosol] + H+ [cytosol] + Gly-Phe [cytosol] | several | 3.A.1.5.- | (1051655_._5_._peg_._1608 or 1051655_._5_._peg_._1884 or 1051655_._5_._peg_._2012) or (1051655_._5_._peg_._1606 or 1051655_._5_._peg_._1887 or 1051655_._5_._peg_._2014) or (1051655_._5_._peg_._1609 or 1051655_._5_._peg_._1885 or 1051655_._5_._peg_._2013) or (1051655_._5_._peg_._1164 or 1051655_._5_._peg_._1605 or 1051655_._5_._peg_._184 or 1051655_._5_._peg_._2016 or 1051655_._5_._peg_._2713 or 1051655_._5_._peg_._313) | -
D-serine transport via proton symport | H+ [extracellular] + D-Serine [extracellular] ⇌ H+ [cytosol] + D-Serine [cytosol] | several | 2.A.3.1.- | 1051655_._5_._peg_._972 | -
SERt2 | L-Serine [extracellular] + H+ [extracellular] ⇌ L-Serine [cytosol] + H+ [cytosol] | several | 2.A.42.-.- | 1051655_._5_._peg_._972 | -
D-xylose transport in via proton symport | H+ [extracellular] + Xylose [extracellular] ⇌ H+ [cytosol] + Xylose [cytosol] | several | - | 1051655_._5_._peg_._2351 | -
D-methionine transport via ABC system | H2O [cytosol] + ATP [cytosol] + D-Methionine [extracellular] → ADP [cytosol] + Phosphate [cytosol] + H+ [cytosol] + D-Methionine [cytosol] | several | 7.4.2.j | (1051655_._5_._peg_._1136 or 1051655_._5_._peg_._1137 or 1051655_._5_._peg_._442) and 1051655_._5_._peg_._1139 | -
Butyro-betaine ABC transport | H2O [cytosol] + ATP [cytosol] + Butyro-betaine [extracellular] → ADP [cytosol] + Phosphate [cytosol] + H+ [cytosol] + Butyro-betaine [cytosol] | several | - | (1051655_._5_._peg_._2131 or 1051655_._5_._peg_._2609) and (1051655_._5_._peg_._2132 or 1051655_._5_._peg_._2609) and (1051655_._5_._peg_._2133 or 1051655_._5_._peg_._2608) | -
Gly-Cys ABC transporters | H2O [cytosol] + ATP [cytosol] + Gly-Cys [extracellular] → ADP [cytosol] + Phosphate [cytosol] + H+ [cytosol] + Gly-Cys [cytosol] | several | 3.A.1.5.- | (1051655_._5_._peg_._1608 or 1051655_._5_._peg_._1884 or 1051655_._5_._peg_._2012) or (1051655_._5_._peg_._1606 or 1051655_._5_._peg_._1887 or 1051655_._5_._peg_._2014) or (1051655_._5_._peg_._1609 or 1051655_._5_._peg_._1885 or 1051655_._5_._peg_._2013) or (1051655_._5_._peg_._1164 or 1051655_._5_._peg_._1605 or 1051655_._5_._peg_._184 or 1051655_._5_._peg_._2016 or 1051655_._5_._peg_._2713 or 1051655_._5_._peg_._313) | -
Xanthine ion-coupled transport | H+ [extracellular] + XAN [extracellular] ⇌ H+ [cytosol] + XAN [cytosol] | several | 2.A.40.-.- | 1051655_._5_._peg_._1074 | -
oligopeptide-transporting ATPase | H2O [cytosol] + ATP [cytosol] + Gly-Gln [extracellular] → ADP [cytosol] + Phosphate [cytosol] + H+ [cytosol] + Gly-Gln [cytosol] | several | 3.6.3.23, 3.A.1.5.- | (1051655_._5_._peg_._1608 or 1051655_._5_._peg_._1884 or 1051655_._5_._peg_._2012) or (1051655_._5_._peg_._1606 or 1051655_._5_._peg_._1887 or 1051655_._5_._peg_._2014) or (1051655_._5_._peg_._1609 or 1051655_._5_._peg_._1885 or 1051655_._5_._peg_._2013) or (1051655_._5_._peg_._1164 or 1051655_._5_._peg_._1605 or 1051655_._5_._peg_._184 or 1051655_._5_._peg_._2016 or 1051655_._5_._peg_._2713 or 1051655_._5_._peg_._313) | -
riboflavin transport in via proton symport | H+ [extracellular] + Riboflavin [extracellular] ⇌ H+ [cytosol] + Riboflavin [cytosol] | several | - | 1051655_._5_._peg_._1370 | -
ATP phosphohydrolase (disaccharide-importing) | H2O [cytosol] + ATP [cytosol] + Amylotriose [extracellular] → ADP [cytosol] + Phosphate [cytosol] + H+ [cytosol] + Amylotriose [cytosol] | several | 3.6.3.18 | 1051655_._5_._peg_._927 | -
D-alanine transport via proton symport | H+ [extracellular] + D-Alanine [extracellular] ⇌ H+ [cytosol] + D-Alanine [cytosol] | several | 2.A.3.1.- | 1051655_._5_._peg_._972 or 1051655_._5_._peg_._972 | -
monosaccharide-transporting ATPase | H2O [cytosol] + ATP [cytosol] + Thyminose [extracellular] → ADP [cytosol] + Phosphate [cytosol] + H+ [cytosol] + Thyminose [cytosol] | several | 3.6.3.17 | 1051655_._5_._peg_._330 and 1051655_._5_._peg_._331 and 1051655_._5_._peg_._332 | -
Maltose-ABC transport | H2O [cytosol] + ATP [cytosol] + Maltose [extracellular] → ADP [cytosol] + Phosphate [cytosol] + H+ [cytosol] + Maltose [cytosol] | several | 3.6.3.18, 3.6.3.19, 3.A.1.1.- | 1051655_._5_._peg_._927 | -
Isethionate transport via ABC system | H2O [cytosol] + ATP [cytosol] + Isethionate [extracellular] → ADP [cytosol] + Phosphate [cytosol] + H+ [cytosol] + Isethionate [cytosol] | several | - | 1051655_._5_._peg_._2443 | -
butanesulfonate transport via ABC system | H2O [cytosol] + ATP [cytosol] + butanesulfonate [extracellular] → ADP [cytosol] + Phosphate [cytosol] + H+ [cytosol] + butanesulfonate [cytosol] | several | - | 1051655_._5_._peg_._2443 | -
L-lysine reversible transport via proton symport | L-Lysine [extracellular] + H+ [extracellular] ⇌ L-Lysine [cytosol] + H+ [cytosol] | several | - | 1051655_._5_._peg_._1835 or 1051655_._5_._peg_._393 | -
Glycine betaine transport via ABC system | H2O [cytosol] + ATP [cytosol] + BET [extracellular] → ADP [cytosol] + Phosphate [cytosol] + H+ [cytosol] + BET [cytosol] | several | 3.A.1.12.- | ((1051655_._5_._peg_._2131 or 1051655_._5_._peg_._2609) and (1051655_._5_._peg_._2132 or 1051655_._5_._peg_._2609) and (1051655_._5_._peg_._2133 or 1051655_._5_._peg_._2608)) or (1051655_._5_._peg_._2133 or 1051655_._5_._peg_._2608) | -
Gly-Try ABC transporters | H2O [cytosol] + ATP [cytosol] + Gly-Tyr [extracellular] → ADP [cytosol] + Phosphate [cytosol] + H+ [cytosol] + Gly-Tyr [cytosol] | several | 3.A.1.5.- | (1051655_._5_._peg_._1608 or 1051655_._5_._peg_._1884 or 1051655_._5_._peg_._2012) or (1051655_._5_._peg_._1606 or 1051655_._5_._peg_._1887 or 1051655_._5_._peg_._2014) or (1051655_._5_._peg_._1609 or 1051655_._5_._peg_._1885 or 1051655_._5_._peg_._2013) or (1051655_._5_._peg_._1164 or 1051655_._5_._peg_._1605 or 1051655_._5_._peg_._184 or 1051655_._5_._peg_._2016 or 1051655_._5_._peg_._2713 or 1051655_._5_._peg_._313) | -
ATP phosphohydrolase (ferric-ion-transporting) | H2O [cytosol] + ATP [cytosol] + fe3 [extracellular] → ADP [cytosol] + Phosphate [cytosol] + H+ [cytosol] + fe3 [cytosol] | several | 3.6.3.30, 7.2.2.e | - | -
Proton sodium antiport | H+ [cytosol] + Na+ [extracellular] ⇌ H+ [extracellular] + Na+ [cytosol] | several | - | 1051655_._5_._peg_._688 or 1051655_._5_._peg_._573 or 1051655_._5_._peg_._573 | -
manganese transport in via proton symport | Mn2+ [extracellular] + H+ [extracellular] → Mn2+ [cytosol] + H+ [cytosol] | several | 2.A.55.-.- | 1051655_._5_._peg_._1940 or 1051655_._5_._peg_._2400 or 1051655_._5_._peg_._39 | -
cobalt transport in/out via permease (no H+) | Co2+ [cytosol] ⇌ Co2+ [extracellular] | several | - | 1051655_._5_._peg_._2876 or 1051655_._5_._peg_._35 or 1051655_._5_._peg_._673 or 1051655_._5_._peg_._839 | -
arsenobetaine transport in via ABC system | H2O [cytosol] + ATP [cytosol] + ARSENOBETAINE [extracellular] → ADP [cytosol] + Phosphate [cytosol] + H+ [cytosol] + ARSENOBETAINE [cytosol] | several | - | (1051655_._5_._peg_._2131 or 1051655_._5_._peg_._2609) and (1051655_._5_._peg_._2132 or 1051655_._5_._peg_._2609) and (1051655_._5_._peg_._2133 or 1051655_._5_._peg_._2608) | -
L-methionine S-oxide transport via ABC system | H2O [cytosol] + ATP [cytosol] + L-Methionine S-oxide [extracellular] → ADP [cytosol] + Phosphate [cytosol] + H+ [cytosol] + L-Methionine S-oxide [cytosol] | several | - | (1051655_._5_._peg_._1136 or 1051655_._5_._peg_._1137 or 1051655_._5_._peg_._442) and 1051655_._5_._peg_._1139 | -
Mercury (Hg+2) ABC transporter | H2O [cytosol] + ATP [cytosol] + Hg2+ [cytosol] → ADP [cytosol] + Phosphate [cytosol] + H+ [cytosol] + Hg2+ [extracellular] | several | - | 1051655_._5_._peg_._127 or 1051655_._5_._peg_._1748 or 1051655_._5_._peg_._69 | -
oligopeptide-transporting ATPase | H2O [cytosol] + ATP [cytosol] + Ala-Leu [extracellular] → ADP [cytosol] + Phosphate [cytosol] + H+ [cytosol] + Ala-Leu [cytosol] | several | 3.6.3.23, 3.A.1.5.- | (1051655_._5_._peg_._1608 or 1051655_._5_._peg_._1884 or 1051655_._5_._peg_._2012) or (1051655_._5_._peg_._1606 or 1051655_._5_._peg_._1887 or 1051655_._5_._peg_._2014) or (1051655_._5_._peg_._1609 or 1051655_._5_._peg_._1885 or 1051655_._5_._peg_._2013) or (1051655_._5_._peg_._1164 or 1051655_._5_._peg_._1605 or 1051655_._5_._peg_._184 or 1051655_._5_._peg_._2016 or 1051655_._5_._peg_._2713 or 1051655_._5_._peg_._313) | -
cysteate transport via ABC system | H2O [cytosol] + ATP [cytosol] + L-Cysteate [extracellular] → ADP [cytosol] + Phosphate [cytosol] + H+ [cytosol] + L-Cysteate [cytosol] | several | - | 1051655_._5_._peg_._2443 | -
oligopeptide-transporting ATPase | H2O [cytosol] + ATP [cytosol] + gly-asp-L [extracellular] → ADP [cytosol] + Phosphate [cytosol] + H+ [cytosol] + gly-asp-L [cytosol] | several | 3.6.3.23 | (1051655_._5_._peg_._1608 or 1051655_._5_._peg_._1884 or 1051655_._5_._peg_._2012) or (1051655_._5_._peg_._1606 or 1051655_._5_._peg_._1887 or 1051655_._5_._peg_._2014) or (1051655_._5_._peg_._1609 or 1051655_._5_._peg_._1885 or 1051655_._5_._peg_._2013) or (1051655_._5_._peg_._1164 or 1051655_._5_._peg_._1605 or 1051655_._5_._peg_._184 or 1051655_._5_._peg_._2016 or 1051655_._5_._peg_._2713 or 1051655_._5_._peg_._313) | -
MOPS transport via ABC system | H2O [cytosol] + ATP [cytosol] + MOPS [extracellular] → ADP [cytosol] + Phosphate [cytosol] + H+ [cytosol] + MOPS [cytosol] | several | - | 1051655_._5_._peg_._2443 | -
cytochrome oxidase bd (menaquinol-8: 2 protons) | 0.5 O2 [cytosol] + 2 H+ [cytosol] + Menaquinol 8 [cytosol] → H2O [cytosol] + 2 H+ [extracellular] + Menaquinone 8 [cytosol] | several | - | (1051655_._5_._peg_._14 or 1051655_._5_._peg_._15 or 1051655_._5_._peg_._820) or (1051655_._5_._peg_._14 or 1051655_._5_._peg_._15 or 1051655_._5_._peg_._819) | -
Crotono-betaine ABC transport | H2O [cytosol] + ATP [cytosol] + crotonobetaine [extracellular] → ADP [cytosol] + Phosphate [cytosol] + H+ [cytosol] + crotonobetaine [cytosol] | several | - | (1051655_._5_._peg_._2131 or 1051655_._5_._peg_._2609) and (1051655_._5_._peg_._2132 or 1051655_._5_._peg_._2609) and (1051655_._5_._peg_._2133 or 1051655_._5_._peg_._2608) | -
sulfoacetate transport via ABC system | H2O [cytosol] + ATP [cytosol] + Sulfoacetate [extracellular] → ADP [cytosol] + Phosphate [cytosol] + H+ [cytosol] + Sulfoacetate [cytosol] | several | - | 1051655_._5_._peg_._2443 | -
Dipeptide transport via ABC system (gly-pro-L) | H2O [cytosol] + ATP [cytosol] + gly-pro-L [extracellular] → ADP [cytosol] + Phosphate [cytosol] + H+ [cytosol] + gly-pro-L [cytosol] | several | 3.A.1.5.- | (1051655_._5_._peg_._1608 or 1051655_._5_._peg_._1884 or 1051655_._5_._peg_._2012) or (1051655_._5_._peg_._1606 or 1051655_._5_._peg_._1887 or 1051655_._5_._peg_._2014) or (1051655_._5_._peg_._1609 or 1051655_._5_._peg_._1885 or 1051655_._5_._peg_._2013) or (1051655_._5_._peg_._1164 or 1051655_._5_._peg_._1605 or 1051655_._5_._peg_._184 or 1051655_._5_._peg_._2016 or 1051655_._5_._peg_._2713 or 1051655_._5_._peg_._313) | -
maltohexaose transport via ABC system | H2O [cytosol] + ATP [cytosol] + Maltohexaose [extracellular] → ADP [cytosol] + Phosphate [cytosol] + H+ [cytosol] + Maltohexaose [cytosol] | several | - | 1051655_._5_._peg_._927 | -
Gly-Leu ABC transporters | H2O [cytosol] + ATP [cytosol] + Gly-Leu [extracellular] → ADP [cytosol] + Phosphate [cytosol] + H+ [cytosol] + Gly-Leu [cytosol] | several | 3.A.1.5.- | (1051655_._5_._peg_._1608 or 1051655_._5_._peg_._1884 or 1051655_._5_._peg_._2012) or (1051655_._5_._peg_._1606 or 1051655_._5_._peg_._1887 or 1051655_._5_._peg_._2014) or (1051655_._5_._peg_._1609 or 1051655_._5_._peg_._1885 or 1051655_._5_._peg_._2013) or (1051655_._5_._peg_._1164 or 1051655_._5_._peg_._1605 or 1051655_._5_._peg_._184 or 1051655_._5_._peg_._2016 or 1051655_._5_._peg_._2713 or 1051655_._5_._peg_._313) | -
ABC-type manganese permease complex | H2O [cytosol] + ATP [cytosol] + Mn2+ [extracellular] → ADP [cytosol] + Phosphate [cytosol] + Mn2+ [cytosol] + H+ [cytosol] | several | 3.6.3.35, 3.A.1.15.-, 7.2.2.c | 1051655_._5_._peg_._2408 and 1051655_._5_._peg_._2409 and 1051655_._5_._peg_._2410 | -
O2 transport via diffusion | O2 [extracellular] ⇌ O2 [cytosol] | several | - | - | -
Dipeptide transport via ABC system (gly-glu) | H2O [cytosol] + ATP [cytosol] + gly-glu-L [extracellular] → ADP [cytosol] + Phosphate [cytosol] + H+ [cytosol] + gly-glu-L [cytosol] | several | - | (1051655_._5_._peg_._1608 or 1051655_._5_._peg_._1884 or 1051655_._5_._peg_._2012) or (1051655_._5_._peg_._1606 or 1051655_._5_._peg_._1887 or 1051655_._5_._peg_._2014) or (1051655_._5_._peg_._1609 or 1051655_._5_._peg_._1885 or 1051655_._5_._peg_._2013) or (1051655_._5_._peg_._1164 or 1051655_._5_._peg_._1605 or 1051655_._5_._peg_._184 or 1051655_._5_._peg_._2016 or 1051655_._5_._peg_._2713 or 1051655_._5_._peg_._313) | -
methanesulfonate transport via ABC system | H2O [cytosol] + ATP [cytosol] + methanesulfonate [extracellular] → ADP [cytosol] + Phosphate [cytosol] + H+ [cytosol] + methanesulfonate [cytosol] | several | - | 1051655_._5_._peg_._2443 | -
oligopeptide-transporting ATPase | H2O [cytosol] + ATP [cytosol] + Ala-Gln [extracellular] → ADP [cytosol] + Phosphate [cytosol] + H+ [cytosol] + Ala-Gln [cytosol] | several | 3.6.3.23, 3.A.1.5.- | (1051655_._5_._peg_._1608 or 1051655_._5_._peg_._1884 or 1051655_._5_._peg_._2012) or (1051655_._5_._peg_._1606 or 1051655_._5_._peg_._1887 or 1051655_._5_._peg_._2014) or (1051655_._5_._peg_._1609 or 1051655_._5_._peg_._1885 or 1051655_._5_._peg_._2013) or (1051655_._5_._peg_._1164 or 1051655_._5_._peg_._1605 or 1051655_._5_._peg_._184 or 1051655_._5_._peg_._2016 or 1051655_._5_._peg_._2713 or 1051655_._5_._peg_._313) | -
Uracil permease | H+ [extracellular] + Uracil [extracellular] ⇌ H+ [cytosol] + Uracil [cytosol] | several | 2.A.40.-.- | 1051655_._5_._peg_._1455 | -
ATP phosphohydrolase (polar-amino-acid-importing) | H2O [cytosol] + ATP [cytosol] + L-Glutamine [extracellular] → ADP [cytosol] + Phosphate [cytosol] + L-Glutamine [cytosol] + H+ [cytosol] | several | 3.6.3.21, 7.4.2.1 | 1051655_._5_._peg_._1962 or 1051655_._5_._peg_._2792 | -
Dipeptide transport via ABC system (met-ala) | H2O [cytosol] + ATP [cytosol] + met-L-ala-L [extracellular] → ADP [cytosol] + Phosphate [cytosol] + H+ [cytosol] + met-L-ala-L [cytosol] | several | 3.A.1.5.- | (1051655_._5_._peg_._1608 or 1051655_._5_._peg_._1884 or 1051655_._5_._peg_._2012) or (1051655_._5_._peg_._1606 or 1051655_._5_._peg_._1887 or 1051655_._5_._peg_._2014) or (1051655_._5_._peg_._1609 or 1051655_._5_._peg_._1885 or 1051655_._5_._peg_._2013) or (1051655_._5_._peg_._1164 or 1051655_._5_._peg_._1605 or 1051655_._5_._peg_._184 or 1051655_._5_._peg_._2016 or 1051655_._5_._peg_._2713 or 1051655_._5_._peg_._313) | -
Dipeptide transport via ABC system (gly-asn) | H2O [cytosol] + ATP [cytosol] + gly-asn-L [extracellular] → ADP [cytosol] + Phosphate [cytosol] + H+ [cytosol] + gly-asn-L [cytosol] | several | 3.A.1.5.- | (1051655_._5_._peg_._1608 or 1051655_._5_._peg_._1884 or 1051655_._5_._peg_._2012) or (1051655_._5_._peg_._1606 or 1051655_._5_._peg_._1887 or 1051655_._5_._peg_._2014) or (1051655_._5_._peg_._1609 or 1051655_._5_._peg_._1885 or 1051655_._5_._peg_._2013) or (1051655_._5_._peg_._1164 or 1051655_._5_._peg_._1605 or 1051655_._5_._peg_._184 or 1051655_._5_._peg_._2016 or 1051655_._5_._peg_._2713 or 1051655_._5_._peg_._313) | -
Potassium uptake | K+ [extracellular] ⇌ K+ [cytosol] | several | 1.A.1.-.- | 1051655_._5_._peg_._739 | -
oligopeptide-transporting ATPase | H2O [cytosol] + ATP [cytosol] + Ala-His [extracellular] → ADP [cytosol] + Phosphate [cytosol] + H+ [cytosol] + Ala-His [cytosol] | several | 3.6.3.23, 3.A.1.5.- | (1051655_._5_._peg_._1608 or 1051655_._5_._peg_._1884 or 1051655_._5_._peg_._2012) or (1051655_._5_._peg_._1606 or 1051655_._5_._peg_._1887 or 1051655_._5_._peg_._2014) or (1051655_._5_._peg_._1609 or 1051655_._5_._peg_._1885 or 1051655_._5_._peg_._2013) or (1051655_._5_._peg_._1164 or 1051655_._5_._peg_._1605 or 1051655_._5_._peg_._184 or 1051655_._5_._peg_._2016 or 1051655_._5_._peg_._2713 or 1051655_._5_._peg_._313) | -
thiamine transport via ABC system | H2O [cytosol] + ATP [cytosol] + Thiamin [extracellular] → ADP [cytosol] + Phosphate [cytosol] + H+ [cytosol] + Thiamin [cytosol] | several | 7.6.2.p | 1051655_._5_._peg_._317 and 1051655_._5_._peg_._318 | -
Myo-inositol transporter 1 | H+ [extracellular] + L-Inositol [extracellular] ⇌ H+ [cytosol] + L-Inositol [cytosol] | several | - | 1051655_._5_._peg_._1762 or 1051655_._5_._peg_._235 | -
CO2 transporter via diffusion | CO2 [extracellular] ⇌ CO2 [cytosol] | several | - | - | -
calcium transport in/out via proton antiporter | Ca2+ [extracellular] + H+ [cytosol] → Ca2+ [cytosol] + H+ [extracellular] | several | 2.A.19.-.- | - | -
Heme transport via ABC system | H2O [cytosol] + ATP [cytosol] + Heme [extracellular] → ADP [cytosol] + Phosphate [cytosol] + Heme [cytosol] + H+ [cytosol] | several | - | - | -
chlorideion transport out via diffusion | Cl- [extracellular] → Cl- [cytosol] | several | - | - | -
L-tryptophan transport in via proton symport | L-Tryptophan [extracellular] + H+ [extracellular] → L-Tryptophan [cytosol] + H+ [cytosol] | several | 2.A.3.1.- | - | -
spermidine transport via ABC system | H2O [cytosol] + ATP [cytosol] + Spermidine [extracellular] → ADP [cytosol] + Phosphate [cytosol] + H+ [cytosol] + Spermidine [cytosol] | several | 3.6.3.31 | - | -
Menaquinone transport | Menaquinone 7 [extracellular] → Menaquinone 7 [cytosol] | several | - | - | -
Octadecanoate transport via proton symport | H+ [extracellular] + ocdca [extracellular] → H+ [cytosol] + ocdca [cytosol] | several | - | - | -
nonpolar-amino-acid-transporting ATPase | H2O [cytosol] + ATP [cytosol] + L-Isoleucine [extracellular] → ADP [cytosol] + Phosphate [cytosol] + H+ [cytosol] + L-Isoleucine [cytosol] | several | 3.6.3.22 | - | -
folate transport via proton simport | H+ [extracellular] + Folate [extracellular] → H+ [cytosol] + Folate [cytosol] | several | - | - | -
ATP phosphohydrolase (polar-amino-acid-importing) | H2O [cytosol] + ATP [cytosol] + L-Arginine [extracellular] → ADP [cytosol] + Phosphate [cytosol] + L-Arginine [cytosol] + H+ [cytosol] | several | 3.6.3.21, 3.A.1.3.- | - | -
NMN permease | Nicotinamide ribonucleotide [extracellular] → Nicotinamide ribonucleotide [cytosol] | several | - | - | -
sulfate transport in via proton symport | Sulfate [extracellular] + H+ [extracellular] → Sulfate [cytosol] + H+ [cytosol] | several | 2.A.53.-.- | - | -
Pantothenate sodium symporter | PAN [extracellular] + Na+ [extracellular] → PAN [cytosol] + Na+ [cytosol] | several | - | - | -
NADH dehydrogenase (demethylmenaquinone-8 & 2.8 protons) | NAD [cytosol] + 2.8 H+ [extracellular] + 2-Demethylmenaquinol 8 [cytosol] → NADH [cytosol] + 3.8 H+ [cytosol] + 2-Demethylmenaquinone 8 [cytosol] | several | 1.6.5.3 | - | -
nonpolar-amino-acid-transporting ATPase | H2O [cytosol] + ATP [cytosol] + L-Valine [extracellular] → ADP [cytosol] + Phosphate [cytosol] + H+ [cytosol] + L-Valine [cytosol] | several | 3.6.3.22 | - | -
Copper transport via ABC system | H2O [cytosol] + ATP [cytosol] + Cu2+ [extracellular] → ADP [cytosol] + Phosphate [cytosol] + Cu2+ [cytosol] + H+ [cytosol] | several | - | 1051655_._5_._peg_._127 or 1051655_._5_._peg_._1748 or 1051655_._5_._peg_._69 | -
Copper-transporting ATPase | H2O [cytosol] + ATP [cytosol] + Cu2+ [cytosol] → ADP [cytosol] + Phosphate [cytosol] + Cu2+ [extracellular] + H+ [cytosol] | several | 3.6.3.-, 3.6.3.4, 3.A.3.-.- | 1051655_._5_._peg_._127 or 1051655_._5_._peg_._1748 or 1051655_._5_._peg_._69 | -
Mg2+-importing ATPase | H2O [cytosol] + ATP [cytosol] + Mg [extracellular] → ADP [cytosol] + Phosphate [cytosol] + H+ [cytosol] + Mg [cytosol] | several | 3.6.3.2, 7.2.2.m | - | -
magnesium transport in/out via permease (no H+) | Mg [cytosol] ⇌ Mg [extracellular] | several | 1.A.35.-.- | 1051655_._5_._peg_._2876 or 1051655_._5_._peg_._35 or 1051655_._5_._peg_._673 or 1051655_._5_._peg_._839 | -
monosaccharide-transporting ATPase | H2O [cytosol] + ATP [cytosol] + D-Ribose [extracellular] → ADP [cytosol] + Phosphate [cytosol] + H+ [cytosol] + D-Ribose [cytosol] | several | 3.6.3.17 | 1051655_._5_._peg_._330 and 1051655_._5_._peg_._331 and 1051655_._5_._peg_._332 | -
D-ribose transport out via ABC system | H2O [cytosol] + ATP [cytosol] + D-Ribose [cytosol] → ADP [cytosol] + Phosphate [cytosol] + H+ [cytosol] + D-Ribose [extracellular] | several | 3.A.1.2.- | 1051655_._5_._peg_._330 and 1051655_._5_._peg_._331 and 1051655_._5_._peg_._332 | -

Subsystem: Transport